One subsystem of AGORA2 Campylobacter coli 2553, a genome-scale metabolic model of Campylobacter coli 2553, version 2.01: 8 reactions and 7 genes.

1. D-Fructose 1-Phosphate D-Glyceraldehyde-3-Phosphate-Lyase, EC 4.1.2.13
   D-Fructose 1-phosphate <-> Dihydroxyacetone phosphate + D-Glyceraldehyde  (cytosol)
   Genes: CCO106_RS07580

2. L-fuculose 1-phosphate aldolase, EC 4.1.2.17
   L-Fuculose 1-phosphate <-> Dihydroxyacetone phosphate + (S)-lactaldehyde  (cytosol)

3. Triokinase, EC 2.7.1.28
   ATP + D-Glyceraldehyde -> ADP + Glyceraldehyde 3-phosphate + H+  (cytosol)
   Genes: CCO106_RS00380

4. L-fucose isomerase, EC 5.3.1.25
   L-fucose <-> L-fuculose  (cytosol)

5. L-fuculokinase, EC 2.7.1.51
   ATP + L-fuculose -> ADP + L-Fuculose 1-phosphate + H+  (cytosol)

6. Phosphomannomutase, EC 5.4.2.8
   D-Mannose 1-phosphate <-> D-Mannose 6-phosphate  (cytosol)
   Genes: CCO106_RS09325

7. salicylaldehyde:NAD+ oxidoreductase
   H2O + NAD+ + Salicylaldehyde <-> 2 H+ + NADH + Salicylic acid, o-Hydroxybenzoic acid  (cytosol)
   Genes: CCO106_RS05530 or FOC43_RS02545 [WP_002779054.1]

8. xylose isomerase, EC 5.3.1.5
   D-glucose <-> D-Fructose  (cytosol)
   Genes: WP_002790614.1 or CCO106_RS01230

Genes: CCO106_RS07580, CCO106_RS09325, CCO106_RS05530, FOC43_RS02545, CCO106_RS00380, WP_002790614.1, CCO106_RS01230

Subsystem: Fructose and mannose metabolism